# Sulfoquinovose metabolism - Pseudonocardia sp. HH130630-07
KEGG pathway phh00566
Organism: Pseudonocardia sp. HH130630-07 (Prokaryotes > Bacteria > Actinomycetota > Pseudonocardia)
The steps and any description are KEGG's general ones. This genome's genes are matched to them by orthology.
Only part of this genome's gene assignments is listed here.

[Reactions]
- UDP-glucose => UDP-6-sulfoquinovose. UDP-glucose + Sulfite <=> UDP-6-sulfoquinovose + H2O (R05775, EC 3.13.1.1). Catalysed by UDP-sulfoquinovose synthase: AFB00_26075.
- Links (R)-2,3-Dihydroxypropane-1-sulfonate and (2R)-3-Sulfolactate. (R)-2,3-Dihydroxypropane-1-sulfonate + 2 NAD+ + H2O <=> (2R)-3-Sulfolactate + 2 NADH + 2 H+ (R09545, EC 1.1.1.308). Catalysed by sulfopropanediol 3-dehydrogenase: AFB00_23140.
- (2R)-3-Sulfolactate <=> 3-Sulfopyruvate. (2R)-3-Sulfolactate + NAD+ <=> 3-Sulfopyruvate + NADH + H+ (R07136, EC 1.1.1.37). Catalysed by malate dehydrogenase: AFB00_00355.
